One subsystem of blankName (saracardoso/Metabolic_Models), a genome-scale metabolic model of Homo sapiens: 4034 reactions and 586 genes (part 15 of 22).

- 26-hydroxycholesterol [endoplasmic reticulum] ⇌ 26-hydroxycholesterol [mitochondria]. 27 Hydroxy Cholesterol Transport, no gene assigned. MetaNetX MNXR105232.
- 26-hydroxycholesterol [mitochondria] → 26-hydroxycholesterol [cytosol]. Transport of 26-Hydroxycholesterol, Intracellular, no gene assigned. Closed in the default model.
- 26-hydroxycholesterol [cytosol] → 26-hydroxycholesterol [extracellular]. Transport of 26-Hydroxycholesterol, Extracellular Space, within Lipoproteins, no gene assigned. PMID 10998465.
- cholest-5-ene-3beta,7alpha,24(S)-triol [endoplasmic reticulum] → cholest-5-ene-3beta,7alpha,24(S)-triol [cytosol]. 24 Trihydroxy Cholesterol Transport (EC 6.2.1.7), no gene assigned. MetaNetX MNXR105239. Closed in the default model.
- cholest-5-ene-3beta,7alpha,24(S)-triol [cytosol] ⇌ cholest-5-ene-3beta,7alpha,24(S)-triol [extracellular]. 24 Trihydroxy Cholesterol Transport (EC 6.2.1.7), no gene assigned. MetaNetX MNXR105239.
- cholest-5-ene-3beta,7alpha,25-triol [endoplasmic reticulum] → cholest-5-ene-3beta,7alpha,25-triol [cytosol]. 25 Trihydroxy Cholesterol Transport (EC 6.2.1.7), no gene assigned. MetaNetX MNXR105240. Closed in the default model.
- cholest-5-ene-3beta,7alpha,25-triol [cytosol] → cholest-5-ene-3beta,7alpha,25-triol [extracellular]. 25 Trihydroxy Cholesterol Transport (EC 6.2.1.7), no gene assigned. MetaNetX MNXR105240. Closed in the default model.
- cholest-5-ene-3beta,7alpha,27-triol [endoplasmic reticulum] → cholest-5-ene-3beta,7alpha,27-triol [cytosol]. 27 Trihydroxy Cholesterol Transport, no gene assigned. MetaNetX MNXR105241. Closed in the default model.
- cholest-5-ene-3beta,7alpha,27-triol [cytosol] → cholest-5-ene-3beta,7alpha,27-triol [extracellular]. 27 Trihydroxy Cholesterol Transport, no gene assigned. MetaNetX MNXR105241. Closed in the default model.
- arachidonate [lysosome] → arachidonate [endoplasmic reticulum]. Transport Reaction, no gene assigned. PMID 11023036, 12739169, 12856180, 12883891, 1554704, 18021224, 4553030, 793184, 8725559, 8781017. MetaNetX MNXR95918.
- palmitate [lysosome] → palmitate [endoplasmic reticulum]. Transport Reaction, no gene assigned. PMID 11023036, 12739169, 12856180, 12883891, 1554704, 18021224, 4553030, 793184, 8725559, 8781017. Closed in the default model.
- stearidonic acid [lysosome] → stearidonic acid [endoplasmic reticulum]. Solute Carrier Family 27 (Fatty Acid Transporter), Member 5 Tcdb:4.C.1.1.5 Tcdb:4.C.1.1.8, encoded by SLC27A5. PMID 11023036, 12739169, 12856180, 12883891, 1554704, 18021224, 4553030, 793184, 8725559, 8781017. MetaNetX MNXR104604.
- linoleate [lysosome] → linoleate [endoplasmic reticulum]. Vesicular Transport, no gene assigned. PMID 11023036, 12739169, 12856180, 12883891, 1554704, 18021224, 4553030, 793184, 8725559, 8781017. MetaNetX MNXR101107.
- choloyl-CoA [endoplasmic reticulum] ⇌ choloyl-CoA [cytosol]. Postulated Transport Reaction, no gene assigned. PMID 10884298, 6469982. MetaNetX MNXR105412.
- choloyl-CoA [cytosol] → choloyl-CoA [peroxisome]. MAR01656, no gene assigned. PMID 10884298, 6469982. MetaNetX MNXR105412. Closed in the default model.
- choloyl-CoA [cytosol] + H+ [inner mitochondria] → choloyl-CoA [mitochondria] + H+ [mitochondria]. MAR07758, encoded by DBI.
- 25(R)DHCA-CoA [endoplasmic reticulum] + ATP [endoplasmic reticulum] + H2O [endoplasmic reticulum] → 25(R)DHCA-CoA [peroxisome] + ADP [endoplasmic reticulum] + H+ [endoplasmic reticulum] + Pi [endoplasmic reticulum]. Postulated Transport Reaction, no gene assigned. PMID 12543708, 17034878. MetaNetX MNXR105423.
- ATP [peroxisome] + H2O [peroxisome] + taurocholate [peroxisome] → ADP [peroxisome] + H+ [peroxisome] + Pi [peroxisome] + taurocholate [extracellular]. Vesicular Transport, no gene assigned. PMID 12663868, 14716480, 15209530, 15297262, 1599411, 17416343, 9068608. Rhea 50053, 50052; MetaNetX MNXR104744. Closed in the default model.
- ATP [peroxisome] + H2O [peroxisome] + taurochenodeoxycholate [peroxisome] → ADP [peroxisome] + H+ [peroxisome] + Pi [peroxisome] + taurochenodeoxycholate [extracellular]. Vesicular Transport, no gene assigned. PMID 15297262, 17416343. Rhea 50065, 50064; MetaNetX MNXR105431. Closed in the default model.
- gamma-linolenate [lysosome] → gamma-linolenate [endoplasmic reticulum]. Vesicular Transport (EC 3.1.1.13), no gene assigned. PMID 11023036, 12739169, 12856180, 12883891, 1554704, 18021224, 4553030, 793184, 8725559, 8781017. MetaNetX MNXR101114. Closed in the default model.
- oleate [lysosome] → oleate [endoplasmic reticulum]. Vesicular Transport (EC 3.1.1.13), no gene assigned. PMID 11023036, 12739169, 12856180, 12883891, 1554704, 18021224, 4553030, 793184, 8725559, 8781017. MetaNetX MNXR99110. Closed in the default model.
- palmitolate [lysosome] → palmitolate [endoplasmic reticulum]. Vesicular Transport (EC 3.1.1.13), no gene assigned. PMID 11023036, 12739169, 12856180, 12883891, 1554704, 18021224, 4553030, 793184, 8725559, 8781017. MetaNetX MNXR99102.
- linolenate [lysosome] → linolenate [endoplasmic reticulum]. Vesicular Transport, no gene assigned. PMID 11023036, 12739169, 12856180, 12883891, 1554704, 18021224, 4553030, 793184, 8725559, 8781017. MetaNetX MNXR101110.
- dihomo-gamma-linolenate [lysosome] → dihomo-gamma-linolenate [endoplasmic reticulum]. Vesicular Transport, no gene assigned. PMID 11023036, 12739169, 12856180, 12883891, 1554704, 18021224, 4553030, 793184, 8725559, 8781017. MetaNetX MNXR97504.
- formaldehyde [extracellular] ⇌ formaldehyde [cytosol]. Free Diffusion (EC 4.2.1.1), no gene assigned. PMID 10938543, 11493685, 12713833, 12747791, 14640555, 17259996, 17504134, 17826101, 7011879, 7672338. MetaNetX MNXR99238.
- formaldehyde [cytosol] → formaldehyde [mitochondria]. MAR08532, no gene assigned. MetaNetX MNXR99281. Closed in the default model.
- formaldehyde [cytosol] → formaldehyde [peroxisome]. MAR03867, no gene assigned. Closed in the default model.
- formaldehyde [cytosol] → formaldehyde [lysosome]. MAR08531, no gene assigned. MetaNetX MNXR99270. Closed in the default model.
- Pi [cytosol] → Pi [extracellular]. Facilitated Diffusion (EC 4.2.1.1), no gene assigned. PMID 10938543, 11493685, 12713833, 12747791, 14640555, 17259996, 17504134, 17826101, 7011879, 7672338. Rhea 32824, 32823; MetaNetX MNXR102871. Closed in the default model.
- palmitoleoyl-CoA [cytosol] → palmitoleoyl-CoA [mitochondria]. Postulated Transport Reaction (EC 2.3.1.86), no gene assigned. MetaNetX MNXR105477. Closed in the default model.
- gamma-linolenoyl-CoA [cytosol] ⇌ gamma-linolenoyl-CoA [endoplasmic reticulum]. Utilized Transport, no gene assigned. PMID 10049700, 10574970, 11389679, 11557028, 11564694, 12824232, 12930836, 14574404, 16288981, 911815. MetaNetX MNXR101111.
- dihomo-gamma-linolenoyl-CoA [cytosol] ⇌ dihomo-gamma-linolenoyl-CoA [endoplasmic reticulum]. Utilized Transport, no gene assigned. PMID 10049700, 10574970, 11389679, 11557028, 11564694, 12824232, 12930836, 14574404, 16288981, 911815. MetaNetX MNXR106330.
- 1.5 Na+ [extracellular] + Pi [extracellular] ⇌ 1.5 Na+ [cytosol] + Pi [cytosol]. Phosphate Transport In/Out via Na+ Symporter, encoded by SLC20A1 or SLC20A2. PMID 12759754. MetaNetX MNXR102875.
- O-acetylcarnitine [peroxisome] ⇌ O-acetylcarnitine [cytosol]. Transport of Acetylcarnitine from Peroxisomes to Cytosol, encoded by SLC25A20. PMID 11257506. MetaNetX MNXR95412.
- O-acetylcarnitine [cytosol] ⇌ O-acetylcarnitine [mitochondria]. O-Acetylcarnintine Transport into Mitochondria via Diffusion (EC 3.1.3.2), encoded by SLC25A20. PMID 14598172, 977593. MetaNetX MNXR95412.
- Na+ [cytosol] + O-acetylcarnitine [cytosol] ⇌ Na+ [extracellular] + O-acetylcarnitine [extracellular]. Transport of O-Acetylcarnitine, encoded by SLC22A5.
- O-acetylcarnitine [extracellular] → O-acetylcarnitine [cytosol]. Transport of Acetyl Carnitine, no gene assigned. Closed in the default model.
- 4,8-dimethylnonanoylcarnitine [peroxisome] ⇌ 4,8-dimethylnonanoylcarnitine [cytosol]. Transport of Dimethylnonanoylcarnitine from Peroxisomes to Cytosol, encoded by SLC25A20. MetaNetX MNXR96433.
- (4Z,7Z,10Z,13Z,16Z)-docosapentaenoyl-CoA [cytosol] + ATP [cytosol] + H2O [cytosol] → (4Z,7Z,10Z,13Z,16Z)-docosapentaenoyl-CoA [peroxisome] + ADP [cytosol] + H+ [cytosol] + Pi [cytosol]. Transport of Docosapentenoylcoa into Peroxisomes., encoded by ABCD1 and ABCD2. PMID 18854420. MetaNetX MNXR97195.
- ATP [cytosol] + H2O [cytosol] + 13-Docosenoyl Coenzyme A [cytosol] → ADP [cytosol] + H+ [cytosol] + Pi [cytosol] + 13-Docosenoyl Coenzyme A [peroxisome]. Transport of 13-Docosenoylcoa into Peroxisomes, encoded by ABCD1 and ABCD2. PMID 18854420.
- ATP [cytosol] + docosanoyl-CoA [cytosol] + H2O [cytosol] → ADP [cytosol] + docosanoyl-CoA [peroxisome] + H+ [cytosol] + Pi [cytosol]. Transport of Behenoylcoa into Peroxisomes, encoded by ABCD1 and ABCD2. PMID 18854420. MetaNetX MNXR97683.
- (15Z)-tetracosenoyl-CoA [cytosol] + ATP [cytosol] + H2O [cytosol] → (15Z)-tetracosenoyl-CoA [peroxisome] + ADP [cytosol] + H+ [cytosol] + Pi [cytosol]. Transport of Nervonylcoa into Peroxisomes, encoded by ABCD1 and ABCD2. PMID 18854420. MetaNetX MNXR102021.
- ATP [cytosol] + H2O [cytosol] + phytanoyl-CoA [cytosol] → ADP [cytosol] + H+ [cytosol] + phytanoyl-CoA [peroxisome] + Pi [cytosol]. Transport of Phytanoylcoa from Cytosol to Peroxisomes., encoded by ABCD3. PMID 11356164. MetaNetX MNXR104292.
- (6Z,9Z,12Z,15Z)-octadecatetraenoyl-CoA [cytosol] + ATP [cytosol] + H2O [cytosol] → ADP [cytosol] + H+ [cytosol] + Pi [cytosol] + (6Z,9Z,12Z,15Z)-octadecatetraenoyl-CoA [peroxisome]. Transport of Stearidonylcoa into Peroxisomes., encoded by ABCD1. MetaNetX MNXR104601.
- H+ [extracellular] + D-alanyl-D-alanine [extracellular] → H+ [cytosol] + D-alanyl-D-alanine [cytosol]. Transport of Alanylalanine by the Apical Pept1 Amino Acid Transporters, encoded by SLC15A1. PMID 7858848, 14965252, 14977407, 10330047. MetaNetX MNXR95676.
- H+ [extracellular] + carnosine [extracellular] → carnosine [cytosol] + H+ [cytosol]. Transport of L-Carnosine by the Apical Pept1 Amino Acid Transporters, encoded by SLC15A1. PMID 7858848, 14965252, 14977407, 10330047. Rhea 64405, 64404; MetaNetX MNXR96451. Closed in the default model.
- carnosine [extracellular] ⇌ carnosine [cytosol]. Transport of Carnosine, no gene assigned.
- Glycyl-Glycine [extracellular] → Glycyl-Glycine [cytosol]. Transport of Glycyl-Glycine by the Apical Pept1 Amino Acid Transporters, encoded by SLC15A1. PMID 7858848, 14965252, 14977407, 10330047. MetaNetX MNXR100346.
- H+ [extracellular] + Glycyl-Phenylalanine [extracellular] → H+ [cytosol] + Glycyl-Phenylalanine [cytosol]. Transport of Glycylphenylalanine by the Apical Pept1 Amino Acid Transporters, encoded by SLC15A1. PMID 7858848, 14965252, 14977407, 10330047. MetaNetX MNXR100358. Closed in the default model.
- H+ [extracellular] + Glycylsarcosine [extracellular] → H+ [cytosol] + Glycylsarcosine [cytosol]. Transport of Glycylsarcosine by the Apical Pept1 Amino Acid Transporters, encoded by SLC15A1. PMID 7858848, 14965252, 14977407, 10330047. MetaNetX MNXR100362.
- H+ [lysosome] + histidine [lysosome] → H+ [cytosol] + histidine [cytosol]. Transport of L-Histidine by Hpt3 Or Hpt4 Peptide Transporters, encoded by SLC15A3 or SLC15A4. PMID 16289537, 12905028, 17681807. MetaNetX MNXR100645.
- H+ [extracellular] + Leucyl-Glycine [extracellular] → H+ [cytosol] + Leucyl-Glycine [cytosol]. Transport of Leucylglycine by the Apical Pept1 Amino Acid Transporters, encoded by SLC15A1. PMID 7858848, 14965252, 14977407, 10330047. MetaNetX MNXR101043. Closed in the default model.
- H2O + Leucyl-Glycine → glycine + leucine in the cytosol. Hydrolysis of Leucylglycine, no gene assigned. MetaNetX MNXR101042. Closed in the default model.
- alpha-tocopherol [cytosol] + ATP [cytosol] + H2O [cytosol] → ADP [cytosol] + alpha-tocopherol [extracellular] + H+ [cytosol] + Pi [cytosol]. Efflux of Alpha-Tocopherol into the Lyphatics in Chylomicrons, encoded by ABCA1. PMID 15213020, 17320165. MetaNetX MNXR105204.
- D-3-amino-isobutanoate [cytosol] ⇌ D-3-amino-isobutanoate [mitochondria]. Transport of 3Aib_D into Mitochondria, no gene assigned. MetaNetX MNXR94852.
- SAH [mitochondria] ⇌ SAH [cytosol]. Diffusion of S-Adenosyl-L-Homocysteine, no gene assigned. PMID 8283303. MetaNetX MNXR95626.
- ubiquinone [extracellular] ⇌ ubiquinone [cytosol]. Transport of Q10, no gene assigned. MetaNetX MNXR97066.
- dATP [cytosol] → dATP [mitochondria]. Transport of dATP into Mitochondria, no gene assigned. PMID 16816105, 17403938. MetaNetX MNXR97176. Closed in the default model.
- dCTP [cytosol] → dCTP [mitochondria]. Transport of dCTP into Mitochondria, no gene assigned. PMID 16816105, 17403938. MetaNetX MNXR97204. Closed in the default model.
- dGTP [cytosol] → dGTP [mitochondria]. Transport of dGTP into Mitochondria, no gene assigned. PMID 16816105, 17403938. MetaNetX MNXR97327. Closed in the default model.
- DHAP [mitochondria] → DHAP [cytosol]. Transport of Dihydroxyacetone Phosphate into Cytosol, no gene assigned. MetaNetX MNXR97366.
- DHAP [cytosol] ⇌ DHAP [peroxisome]. MAR04393, no gene assigned. PMID 17045662. MetaNetX MNXR97366.
- dTTP [cytosol] → dTTP [mitochondria]. Transport of dTTP into Mitochondria, no gene assigned. PMID 16816105, 17403938. MetaNetX MNXR97660. Closed in the default model.
- H2O + FMN → Pi + riboflavin in the extracellular. Acid Phosphatase (FMN), Extracellular, encoded by ACP1 or ALPI. Rhea 35588, 35587; MetaNetX MNXR95393. Closed in the default model.
- riboflavin [cytosol] ⇌ riboflavin [extracellular]. MAR06505, no gene assigned. Rhea 35018, 35015; MetaNetX MNXR104033.
- ATP [cytosol] + H2O [cytosol] + riboflavin [extracellular] → ADP [cytosol] + H+ [cytosol] + Pi [cytosol] + riboflavin [cytosol]. MAR08730, encoded by SLC52A3. Rhea 61353, 61352; MetaNetX MNXR104031. Closed in the default model.
- ATP [cytosol] + H2O [cytosol] + riboflavin [cytosol] → ADP [cytosol] + H+ [cytosol] + Pi [cytosol] + riboflavin [extracellular]. Secretion of Riboflavin, encoded by SLC52A1 or SLC52A2. PMID 21854757, 20463145. Rhea 61353, 61352; MetaNetX MNXR104032. Closed in the default model.
- H+ [cytosol] + K+ [extracellular] ⇌ H+ [extracellular] + K+ [cytosol]. K Transport, no gene assigned. MetaNetX MNXR100939.
- malate [peroxisome] → malate [cytosol]. Transport Reaction for Malate, no gene assigned. PMID 17173541. MetaNetX MNXR101367. Closed in the default model.
- NAD+ [cytosol] → NAD+ [mitochondria]. Transport of NAD into Mitochondria, no gene assigned. MetaNetX MNXR101900. Closed in the default model.
- H2O + pantetheine → pantothenate + cysteamine in the extracellular. (R)-Pantetheine Amidohydrolase, no gene assigned. MetaNetX MNXR103049. Closed in the default model.
- O2 + cysteamine → H+ + hypotaurine in the extracellular. Cysteamine:Oxygen Oxidoreductase, Extracellular, no gene assigned. Rhea 14410, 14409; MetaNetX MNXR96988. Closed in the default model.
- Na+ [extracellular] + pantothenate [extracellular] → Na+ [cytosol] + pantothenate [cytosol]. MAR04721, encoded by SLC5A6. PMID 10334869, 12603856, 17024033, 9516450. MetaNetX MNXR103054.
- pantothenate [cytosol] → pantothenate [extracellular]. Release of Pantothenate, no gene assigned. PMID 21749321. MetaNetX MNXR103051. Closed in the default model.
- ATP [cytosol] + H2O [cytosol] + 2 Na+ [extracellular] + pantothenate [extracellular] → ADP [cytosol] + H+ [cytosol] + 2 Na+ [cytosol] + pantothenate [cytosol] + Pi [cytosol]. MAR08930, encoded by SLC5A6. MetaNetX MNXR103055.
- pantothenate [extracellular] ⇌ pantothenate [cytosol]. Transport of (R)-Pantothenate, no gene assigned. MetaNetX MNXR103051.
- 2 Na+ [extracellular] + pantothenate [extracellular] → 2 Na+ [cytosol] + pantothenate [cytosol]. MAR09607, encoded by SLC5A6.
- ATP [cytosol] + H2O [cytosol] + Na+ [extracellular] + pantothenate [extracellular] → ADP [cytosol] + H+ [cytosol] + Na+ [cytosol] + pantothenate [cytosol] + Pi [cytosol]. Pantothenate Sodium Symporter Ii, encoded by SLC5A6. PMID 10329687, 10334869, 12646417, 15561972, 9516450. MetaNetX MNXR103055.
- PPi [cytosol] ⇌ PPi [mitochondria]. Diphopshate Transporter, Mitochondrial, no gene assigned. MetaNetX MNXR103112.
- ATP + H+ + phosphopantetheine → PPi + dephospho-CoA in the extracellular. Phosphopantetheine Adenylyltransferase, Extracellular, no gene assigned. MetaNetX MNXR95892. Closed in the default model.
- ubiquinol [cytosol] ⇌ ubiquinol [extracellular]. Transport of Ubiquinol into Lymph, no gene assigned. PMID 17482886. MetaNetX MNXR103390.
- S-Sulfo-L-Cysteine [cytosol] → S-Sulfo-L-Cysteine [extracellular]. Secretion of Sulfocysteine into Extracellular Space, no gene assigned. PMID 2621485. MetaNetX MNXR104356. Closed in the default model.
- ubiquinol [mitochondria] ⇌ ubiquinol [cytosol]. Transport of Ubiquinol into Cytosol, no gene assigned. MetaNetX MNXR103390.
- ubiquinone [cytosol] ⇌ ubiquinone [mitochondria]. Transport of Ubiquinone into Mitochondria, no gene assigned. MetaNetX MNXR97066.
- 4-hydroxyphenylpyruvate [extracellular] ⇌ 4-hydroxyphenylpyruvate [cytosol]. Transport of 3- (4-Hydroxyphenyl)Pyruvate, no gene assigned. MetaNetX MNXR94846.
- 4-hydroxyphenylpyruvate [cytosol] + H+ [cytosol] → 4-hydroxyphenylpyruvate [mitochondria] + H+ [mitochondria]. MAR06781, no gene assigned. MetaNetX MNXR94845. Closed in the default model.
- 3-methyl-2-oxobutyrate [extracellular] ⇌ 3-methyl-2-oxobutyrate [cytosol]. Transport of 3-Methyl-2-Oxobutanoate, no gene assigned. MetaNetX MNXR94924.
- 3-methyl-2-oxobutyrate [cytosol] → 3-methyl-2-oxobutyrate [mitochondria]. MAR03746, no gene assigned. Closed in the default model.
- 3-methyl-2-oxobutyrate [cytosol] + H+ [cytosol] → 3-methyl-2-oxobutyrate [mitochondria] + H+ [mitochondria]. 3-Methyl-2-Oxobutanoate Mitochondrial Transport via Proton Symport, no gene assigned. PMID 8428987. MetaNetX MNXR94923.
- 2-oxo-3-methylvalerate [extracellular] ⇌ 2-oxo-3-methylvalerate [cytosol]. Transport of 3-Methyl-2-Oxopentanoate, no gene assigned. MetaNetX MNXR94926.
- 2-oxo-3-methylvalerate [cytosol] + H+ [cytosol] → 2-oxo-3-methylvalerate [mitochondria] + H+ [mitochondria]. MAR08093, no gene assigned. MetaNetX MNXR94927.
- 4-methyl-2-oxopentanoate [extracellular] ⇌ 4-methyl-2-oxopentanoate [cytosol]. Transport of 4-Methyl-2-Oxopentanoate, no gene assigned. MetaNetX MNXR95035.
- 4-methyl-2-oxopentanoate [cytosol] + H+ [cytosol] → 4-methyl-2-oxopentanoate [mitochondria] + H+ [mitochondria]. MAR08099, no gene assigned. MetaNetX MNXR95034.
- 5-methylthioadenosine [extracellular] ⇌ 5-methylthioadenosine [cytosol]. Transport of 5-S-Methyl-5-Thioadenosine, no gene assigned. MetaNetX MNXR95087.
- 2 Na+ [extracellular] + 5-oxoproline [extracellular] ⇌ 5-oxoproline [cytosol] + 2 Na+ [cytosol]. Transport of 5-Oxoprolinate, no gene assigned. MetaNetX MNXR95092.
- SAH [extracellular] → SAH [cytosol]. Transport of S-Adenosyl-L-Homocysteine, no gene assigned. MetaNetX MNXR95626. Closed in the default model.
- AICAR [extracellular] → AICAR [cytosol]. Transport of 5-Amino-1- (5-Phospho-D-Ribosyl)Imidazole-4-Carboxamide (EC 1.1.1.44), no gene assigned. MetaNetX MNXR95641. Closed in the default model.
- anthranilate [extracellular] ⇌ anthranilate [cytosol]. Transport of Anthranilate, no gene assigned. MetaNetX MNXR95845.
- N-carbamoyl-L-aspartate [extracellular] → N-carbamoyl-L-aspartate [cytosol]. Transport of N-Carbamoyl-L-Aspartate, no gene assigned. MetaNetX MNXR96462. Closed in the default model.
- Na+ [extracellular] + glyceraldehyde [extracellular] ⇌ glyceraldehyde [cytosol] + Na+ [cytosol]. Transport of Glyceraldehyde, no gene assigned.
- H+ [extracellular] + 3-ureidopropionate [extracellular] → 3-ureidopropionate [cytosol] + H+ [cytosol]. Transport of 3-Ureidopropionate, no gene assigned. Closed in the default model.
- 3-ureidopropionate [extracellular] → 3-ureidopropionate [cytosol]. Transport of 3-Ureidopropionate, no gene assigned. Closed in the default model.
- 3-hydroxyanthranilate [extracellular] ⇌ 3-hydroxyanthranilate [cytosol]. Transport of 3-Hydroxyanthranilate, no gene assigned.
- 2-phospho-D-glycerate [extracellular] ⇌ 2-phospho-D-glycerate [cytosol]. Transport of 2-Phospho-D-Glycerate, no gene assigned.
- phosphocholine [extracellular] ⇌ phosphocholine [cytosol]. Transport of Choline Phosphate, no gene assigned.
- phosphocholine [cytosol] → phosphocholine [lysosome]. MAR08244, no gene assigned. MetaNetX MNXR96707. Closed in the default model.
- phosphocholine [cytosol] → phosphocholine [Golgi apparatus]. MAR08243, no gene assigned. MetaNetX MNXR96703. Closed in the default model.
- phosphocholine [cytosol] → phosphocholine [nucleus]. Choline Phosphate Intracellular Transport, no gene assigned. Closed in the default model.
- L-cystathionine [extracellular] ⇌ L-cystathionine [cytosol]. Transport of Cystine, no gene assigned.
- dCMP [extracellular] → dCMP [cytosol]. Transport of dCMP, no gene assigned. Closed in the default model.
- dCMP [mitochondria] ⇌ dCMP [cytosol]. DCMPtm, no gene assigned.
- DHAP [extracellular] → DHAP [cytosol]. Transport of Dihydroxyacetone Phosphate, no gene assigned. Closed in the default model.
- dimethylglycine [extracellular] ⇌ dimethylglycine [cytosol]. Transport of Dimethylglycine, no gene assigned.
- dimethylglycine [cytosol] → dimethylglycine [mitochondria]. MAR08438, no gene assigned. MetaNetX MNXR97522. Closed in the default model.
- fumarate [extracellular] ⇌ fumarate [cytosol]. Transport of Fumarate, no gene assigned. MetaNetX MNXR99715.
- fumarate [cytosol] + Pi [mitochondria] → fumarate [mitochondria] + Pi [cytosol]. MAR03971, encoded by SLC25A10. MetaNetX MNXR99716. Closed in the default model.
- fumarate [cytosol] + thiosulfate [mitochondria] → fumarate [mitochondria] + thiosulfate [cytosol]. MAR06521, encoded by SLC25A10. MetaNetX MNXR99710. Closed in the default model.
- fumarate [cytosol] + sulfite [mitochondria] → fumarate [mitochondria] + sulfite [cytosol]. MAR08741, encoded by SLC25A10. MetaNetX MNXR99716. Closed in the default model.
- sn-glycerol-3-PC [extracellular] ⇌ sn-glycerol-3-PC [cytosol]. Transport of Glycerophosphocholine, no gene assigned. MetaNetX MNXR99874.
- glucuronate [extracellular] ⇌ glucuronate [cytosol]. Transport of D-Glucuronate, no gene assigned.
- glucuronate [cytosol] + H+ [cytosol] ⇌ glucuronate [lysosome] + H+ [lysosome]. MAR08887, encoded by SLC17A5. MetaNetX MNXR100234.
- glucuronate [cytosol] → glucuronate [endoplasmic reticulum]. MAR08886, no gene assigned. MetaNetX MNXR100235.
- xanthine [extracellular] ⇌ xanthine [cytosol]. Transport of Xanthine, no gene assigned. MetaNetX MNXR105226.
- xanthine [cytosol] → xanthine [peroxisome]. MAR04647, no gene assigned. Closed in the default model.
- xanthosine-5-phosphate [extracellular] → xanthosine-5-phosphate [cytosol]. Transport of XMP, no gene assigned. Closed in the default model.
- xanthosine [extracellular] ⇌ xanthosine [cytosol]. Transport of Xanthosine, no gene assigned.
- 3-phospho-D-glycerate [extracellular] ⇌ 3-phospho-D-glycerate [cytosol]. Transport of 3-Phospho-D-Glycerate, no gene assigned.
- 3-phospho-D-glycerate [cytosol] ⇌ 3-phospho-D-glycerate [mitochondria]. MAR04367, no gene assigned. PMID 4358819. MetaNetX MNXR94974.
- UDP-glucuronate [extracellular] ⇌ UDP-glucuronate [cytosol]. Transport of UDP-Glucuronate, no gene assigned.
- UDP-glucuronate [cytosol] + UDP-N-acetylglucosamine [cytosol] → 2 H+ [cytosol] + hyaluronan biosynthesis, precursor 1 [extracellular] + 2 UDP [cytosol]. MAR07568 (EC 2.4.1.212), encoded by HAS3 or HAS1 or HAS2. MetaNetX MNXR100558. Closed in the default model.
- hyaluronan biosynthesis, precursor 1 [extracellular] + UDP-glucuronate [cytosol] + UDP-N-acetylglucosamine [cytosol] → 2 H+ [cytosol] + hyaluronate [extracellular] + 2 UDP [cytosol]. MAR07569 (EC 2.4.1.212), encoded by HAS3 or HAS1 or HAS2. MetaNetX MNXR100559. Closed in the default model.
- hyaluronate [extracellular] → hyaluronate [lysosome]. MAR07570, no gene assigned. MetaNetX MNXR100564.
- UDP-glucuronate [cytosol] → UDP-glucuronate [endoplasmic reticulum]. MAR04123, no gene assigned. PMID 16611737, 18307097. MetaNetX MNXR105066. Closed in the default model.
- IMP [extracellular] ⇌ IMP [cytosol]. Transport of IMP, no gene assigned.
- sn-glycerol-3-phosphate [extracellular] ⇌ sn-glycerol-3-phosphate [cytosol]. Transport of Glycerophosphoric Acid, no gene assigned.
- Pi [mitochondria] + sn-glycerol-3-phosphate [cytosol] → Pi [cytosol] + sn-glycerol-3-phosphate [mitochondria]. MAR06389, encoded by SLC37A1. PMID 12811562. MetaNetX MNXR100321.
- sn-glycerol-3-phosphate [cytosol] → sn-glycerol-3-phosphate [mitochondria]. MAR08891, no gene assigned. MetaNetX MNXR100308. Closed in the default model.
- sn-glycerol-3-phosphate [cytosol] ⇌ sn-glycerol-3-phosphate [peroxisome]. MAR05414, no gene assigned. PMID 17045662. MetaNetX MNXR100308.
- Glycerol 2-Phosphate ⇌ sn-glycerol-3-phosphate in the cytosol. Formation of Glycerol-3-Phosphate (EC 3.1.1.4), no gene assigned. PMID 182119, 3829393.
- nicotinate ribonucleotide [extracellular] → nicotinate ribonucleotide [cytosol]. Transport of Nicotinate D-Ribonucleotide, no gene assigned. Closed in the default model.
- nicotinate ribonucleotide [cytosol] ⇌ nicotinate ribonucleotide [nucleus]. MAR04275, no gene assigned. MetaNetX MNXR101961.
- orotidine-5-phosphate [extracellular] → orotidine-5-phosphate [cytosol]. Transport of Orotidylic Acid, no gene assigned. Closed in the default model.
- ATP [cytosol] + H2O [cytosol] + heme [cytosol] → ADP [cytosol] + H+ [cytosol] + heme [extracellular] + Pi [cytosol]. Heme Transport by ABCg2, encoded by ABCG2. Closed in the default model.
- argininosuccinate [cytosol] → argininosuccinate [extracellular]. Transport of L-Arginosuccinic Acid, no gene assigned.
- azelaic acid [cytosol] ⇌ azelaic acid [extracellular]. Transport of Azelaic Acid (C08261, Azelate), Extracellular, no gene assigned.
- 3-Methyl-Thio-Propionate [cytosol] → 3-Methyl-Thio-Propionate [extracellular]. Secretion of 3-Methyl-Thio-Propionate (EC 3.1.1.3), no gene assigned. PMID 3899101, 3085650, 1770796, 3689352. Closed in the default model.
- H+ [cytosol] + Phenyllactate [cytosol] → H+ [extracellular] + Phenyllactate [extracellular]. Transport of Phenyl Lactate (EC 3.1.1.4), no gene assigned. Closed in the default model.
- 21-hydroxypregnenolone [cytosol] + ATP [cytosol] + H2O [cytosol] → ADP [cytosol] + H+ [cytosol] + Pi [cytosol] + 21-hydroxypregnenolone [extracellular]. Transport of 21-Hydroxypregnenolone, Active Transport (EC 3.1.1.4), no gene assigned. Closed in the default model.
- 21-hydroxypregnenolone [cytosol] ⇌ 21-hydroxypregnenolone [extracellular]. Transport of 21-Hydroxypregnenolone, Diffusion (EC 3.1.1.4), no gene assigned.
- 4-hydroxyphenyllactate [cytosol] + H+ [cytosol] ⇌ H+ [extracellular] + 4-hydroxyphenyllactate [extracellular]. Transport of 3- (4-Hydroxyphenyl)Lactate (EC 3.1.1.4), no gene assigned.
- 3-(3-Hydroxy-Phenyl)Propionate Hydroxy Derivative Glucuronide [cytosol] ⇌ 3-(3-Hydroxy-Phenyl)Propionate Hydroxy Derivative Glucuronide [extracellular]. Transport of 3- (3-Hydroxy-Phenyl)Propionate Hydroxy Derivative Glucuronide into Urine (EC 3.1.1.4), no gene assigned. PMID 11375750.
- hydracrylate [cytosol] ⇌ hydracrylate [extracellular]. Transpot of 3-Hydroxypropionate (EC 3.1.1.4), no gene assigned.
- 3-methoxytyramine [cytosol] → 3-methoxytyramine [extracellular]. Transport of 3-Methoxytyramine, Diffusion (EC 3.1.1.4), no gene assigned. Closed in the default model.
- 3-ureidoisobutyrate [cytosol] → 3-ureidoisobutyrate [extracellular]. Transport of 3-Ureidoisobutyrate, Diffusion (EC 3.1.1.4), no gene assigned. Closed in the default model.
- 4-acetamidobutanoate [extracellular] ⇌ 4-acetamidobutanoate [cytosol]. Diffusion of 4-Acetamidobutanoate (EC 3.1.1.4), no gene assigned.
- gamma-butyrobetaine [cytosol] + Na+ [cytosol] ⇌ Na+ [extracellular] + gamma-butyrobetaine [extracellular]. Transport of 4- (Trimethylammonio)Butanoate, Sodium Symport (EC 3.1.1.4), no gene assigned.
- gamma-butyrobetaine [cytosol] + H+ [cytosol] → H+ [extracellular] + gamma-butyrobetaine [extracellular]. Transport of 4- (Trimethylammonio)Butanoate, Proton Symport (EC 3.1.1.4), no gene assigned. Closed in the default model.
- 5,6-Dihydrouracil [cytosol] + Na+ [cytosol] ⇌ Na+ [extracellular] + 5,6-Dihydrouracil [extracellular]. Transport of 5, 6-Dihydrouracil, Sodium Symport (EC 3.1.1.4), no gene assigned.
- 5,6-Dihydrouracil [cytosol] → 5,6-Dihydrouracil [extracellular]. Transport of 5, 6-Dihydrouracil, Diffusion (EC 3.1.1.4), no gene assigned. Closed in the default model.
- 5(S)-HPETE [cytosol] + ATP [cytosol] + H2O [cytosol] → ADP [cytosol] + H+ [cytosol] + Pi [cytosol] + 5(S)-HPETE [extracellular]. Transport of 5(S)-HPETE, Active Transport (EC 3.1.1.4), no gene assigned. PMID 9831619, 5555776, 23104810. Closed in the default model.
- 5(S)-HPETE [cytosol] ⇌ 5(S)-HPETE [extracellular]. Transport of 5(S)-HPETE, Diffusion (EC 3.1.1.4), no gene assigned.
- D-Arabitol [extracellular] → D-Arabitol [cytosol]. D-Arabitol Transport via Diffusion (EC 3.1.1.4), no gene assigned. Closed in the default model.
- H+ [extracellular] + D-Arabitol [extracellular] ⇌ H+ [cytosol] + D-Arabitol [cytosol]. D-Arabitol Transport in via Proton Symporter (EC 3.1.1.4), no gene assigned. MetaNetX MNXR95189.
- N-acetyl-L-glutamate [cytosol] ⇌ N-acetyl-L-glutamate [extracellular]. Transport of N-Acetyl-L-Glutamate, Diffusion (EC 3.1.1.4), no gene assigned.
- Acetyl-Glycine [mitochondria] ⇌ Acetyl-Glycine [cytosol]. Intra-Cellular Transport of Acetyl-Glycine (EC 3.1.1.4), no gene assigned. PMID 24816252.
- Acetyl-Glycine [cytosol] ⇌ Acetyl-Glycine [extracellular]. Extracellular Transport of Acetyl-Glycine (EC 3.1.1.4), no gene assigned. PMID 24816252.
- Acetyl-L-Lysine [mitochondria] → Acetyl-L-Lysine [cytosol]. Intracellular Transport of Acetyl-Lysine (EC 3.1.1.4), no gene assigned. Closed in the default model.
- Acetyl-L-Lysine [cytosol] → Acetyl-L-Lysine [extracellular]. Transport of Acetyl-Lysine, Extracellular (EC 3.1.1.4), no gene assigned. Closed in the default model.
- N-acetylornithine [cytosol] ⇌ N-acetylornithine [extracellular]. Diffusion of N(2)-Acetyl-L-Ornithine (EC 3.1.1.4), no gene assigned.
- Acetyl-Threonine [mitochondria] → Acetyl-Threonine [cytosol]. Intra-Cellular Transport of Acetyl-Threonine (EC 3.1.1.4), no gene assigned. PMID 24816252. Closed in the default model.
- Acetyl-Threonine [cytosol] → Acetyl-Threonine [extracellular]. Extracellular Transport of Acetyl-Threonine (EC 3.1.1.4), no gene assigned. PMID 24816252. Closed in the default model.
- Adipic Acid [cytosol] ⇌ Adipic Acid [extracellular]. Transport of Adipic Acid, Diffusion (EC 3.1.1.4), no gene assigned. PMID 20086080, 16829065, 19801636, 10446294.
- 2-Hydroxyadipic Acid [cytosol] → 2-Hydroxyadipic Acid [extracellular]. Secretion of 2-Hydroxyadipic Acid (EC 3.1.1.4), no gene assigned. Closed in the default model.
- allantoin [cytosol] ⇌ allantoin [extracellular]. Transport of Allantoin (EC 3.1.1.4), no gene assigned. MetaNetX MNXR95771.
- SAM [cytosol] ⇌ SAM [extracellular]. Transport of S-Adenosyl-L-Methionine, Paracellular Transport (EC 3.1.1.4), no gene assigned. PMID 15901349.
- 19-Hydroxyandrost-4-Ene-3,17-Dione [cytosol] ⇌ 19-Hydroxyandrost-4-Ene-3,17-Dione [extracellular]. Secretion of 19-Hydroxyandrost-4-Ene-3, 17-Dione (EC 3.1.2.2), no gene assigned.
- biliverdin [cytosol] + Na+ [cytosol] ⇌ Na+ [extracellular] + biliverdin [extracellular]. Transport of Biliverdin (EC 3.1.2.2), no gene assigned.
- (S)-2-aminobutanoate [cytosol] ⇌ (S)-2-aminobutanoate [extracellular]. (S)-2-Aminobutanoate (EC 3.1.2.2), no gene assigned.
- Na+ [cytosol] + N-acetylmethionine [cytosol] → Na+ [extracellular] + N-acetylmethionine [extracellular]. Transport of N-Acetylmethionine, Extracellular (EC 3.1.4.2), encoded by SLC13A3. PMID 15337171, 21554324. Closed in the default model.
- N-acetylmethionine [cytosol] ⇌ N-acetylmethionine [mitochondria]. Transport of N-Acetylmethionine, Intracellular (EC 3.5.1.17), no gene assigned. PMID 15337171, 21554324.
- lithocholate [endoplasmic reticulum] → lithocholate [cytosol]. Transport of Lithocholate, Intracellular, no gene assigned. Closed in the default model.
- 3alpha,12alpha-dihydroxy-5beta-cholanate [cytosol] + ATP [cytosol] + H2O [cytosol] → ADP [cytosol] + H+ [cytosol] + Pi [cytosol] + 3alpha,12alpha-dihydroxy-5beta-cholanate [extracellular]. Transport of Deoxycholate, encoded by ABCB11 or ABCC3 or ABCC11. Closed in the default model.
- 13(S)-HPODE [cytosol] + ATP [cytosol] + H2O [cytosol] → ADP [cytosol] + H+ [cytosol] + Pi [cytosol] + 13(S)-HPODE [extracellular]. Transport of 13(S)-HPODE, Active, no gene assigned. PMID 9831619, 5555776, 23104810. Closed in the default model.
- 13(S)-HPODE [cytosol] ⇌ 13(S)-HPODE [extracellular]. Transport of 13(S)-HPODE, Diffusion, no gene assigned.
- 5(S)-HETE [cytosol] + ATP [cytosol] + H2O [cytosol] → ADP [cytosol] + H+ [cytosol] + Pi [cytosol] + 5(S)-HETE [extracellular]. Transport of 5(S)-HETE, Active Transport, no gene assigned. PMID 9831619, 5555776, 23104810. Closed in the default model.
- 5(S)-HETE [cytosol] ⇌ 5(S)-HETE [extracellular]. Transport of 5(S)-HETE, Diffusion, no gene assigned.
- ATP [cytosol] + H2O [cytosol] + taurodeoxycholate [cytosol] → ADP [cytosol] + H+ [cytosol] + Pi [cytosol] + taurodeoxycholate [extracellular]. Transport of Taurodeoxycholate, encoded by ABCB11 or ABCC3 or ABCC11. Rhea 50081, 50080. Closed in the default model.
- prostaglandin A2 [mitochondria] → prostaglandin A2 [cytosol]. Transport of Prostaglandin A2, Intracellular, no gene assigned. Closed in the default model.
- prostaglandin J2 [cytosol] → prostaglandin J2 [extracellular]. Transport of Prostaglandin J2, Diffusion, no gene assigned. Closed in the default model.
- H+ [cytosol] + lipoxin A4 [cytosol] ⇌ H+ [extracellular] + lipoxin A4 [extracellular]. Transport of Lipoxin A4, Proton Symport, no gene assigned. PMID 7810593.
- H+ [cytosol] + lipoxin B4 [cytosol] → H+ [extracellular] + lipoxin B4 [extracellular]. Transport of Lipoxin B4, Proton Symport, no gene assigned. PMID 7810593. Closed in the default model.
- anandamide [cytosol] ⇌ anandamide [extracellular]. Transport of Anandamide, Diffusion, no gene assigned. PMID 15979096, 15930521.
- 5,6-EET [cytosol] + ATP [cytosol] + H2O [cytosol] → ADP [cytosol] + H+ [cytosol] + Pi [cytosol] + 5,6-EET [extracellular]. Transport of 5, 6-EET, Active Transport, no gene assigned. PMID 9831619, 5555776, 23104810. Closed in the default model.
- 5,6-EET [cytosol] ⇌ 5,6-EET [extracellular]. Transport of 5, 6-EET, Diffusion, no gene assigned.
- 8,9-EET [cytosol] ⇌ 8,9-EET [extracellular]. Transport of 8, 9-EET, Diffusion, no gene assigned.
- 8,9-EET [cytosol] + ATP [cytosol] + H2O [cytosol] → ADP [cytosol] + H+ [cytosol] + Pi [cytosol] + 8,9-EET [extracellular]. Transport of 8, 9-EET, Active Transport, no gene assigned. PMID 9831619, 5555776, 23104810. Closed in the default model.
- 9(10)-EpOME [cytosol] + ATP [cytosol] + H2O [cytosol] → ADP [cytosol] + H+ [cytosol] + Pi [cytosol] + 9(10)-EpOME [extracellular]. Transport of 9 (10)-Epome, Active Transport, no gene assigned. PMID 9831619, 5555776, 23104810. Closed in the default model.
- 9(10)-EpOME [cytosol] ⇌ 9(10)-EpOME [extracellular]. Transport of 9 (10)-Epome, Diffusion, no gene assigned.
- 12(13)-EpOME [cytosol] + ATP [cytosol] + H2O [cytosol] → ADP [cytosol] + H+ [cytosol] + Pi [cytosol] + 12(13)-EpOME [extracellular]. Transport of 12 (13)-Epome, FATP, no gene assigned. PMID 9831619, 5555776, 23104810. Closed in the default model.
- 12(13)-EpOME [cytosol] ⇌ 12(13)-EpOME [extracellular]. Transport of 12 (13)-Epome, Diffusion, no gene assigned.
- 6-oxo-prostaglandin F1alpha [endoplasmic reticulum] ⇌ 6-oxo-prostaglandin F1alpha [cytosol]. Transport of 6-Oxo-Prostaglandin F1Alpha, Intracellular, no gene assigned.
- ATP [cytosol] + H2O [cytosol] + 5beta-cholestane-3alpha,7alpha,12alpha,24s,25-pentol [cytosol] → ADP [cytosol] + H+ [cytosol] + Pi [cytosol] + 5beta-cholestane-3alpha,7alpha,12alpha,24s,25-pentol [extracellular]. Transport of 5Beta-Cholestane-3Alpha, 7Alpha, 12Alpha, 24S, 25-Pentol, Active Transport, encoded by ABCB11 or ABCC3 or ABCC11. Closed in the default model.
- ATP [cytosol] + H2O [cytosol] + 8-Dehydrocholesterol [cytosol] → ADP [cytosol] + H+ [cytosol] + Pi [cytosol] + 8-Dehydrocholesterol [extracellular]. Active Transport of 8-Dehydrocholesterol, no gene assigned. Closed in the default model.
- 8-Dehydrocholesterol [cytosol] → 8-Dehydrocholesterol [extracellular]. Transport of 8-Dehydrocholesterol, Diffusion, no gene assigned. Closed in the default model.

Subsystem: Transport reactions